Valine, leucine and isoleucine biosynthesis in Fusarium graminearum
Subsystem of Fusarium_graminearum_carvefungi_52biomass_shared_interface (JorgeAEP/JorgeEspejel_MasterThesis), a genome-scale metabolic model of Fusarium graminearum. It holds 7 reactions and 7 genes.
The model file names no subsystems; reactions are grouped by the subsystem or pathway that their identifiers have in BiGG, VMH, KEGG or MetaCyc, so a group may be only a fragment of its pathway.

- 3-carboxy-2-hydroxy-4-methylpentanoate + NAD(1-) => 3-carboxy-4-methyl-2-oxopentanoate + H+ + NADH(2-) in the cytosol. (2R,3S)-3-isopropylmalate:NAD+ oxidoreductase (1.1.1.85), encoded by XP_011326307.1 or XP_011319680.1.
- 2-oxobutanoate + H+ + pyruvate => (S)-2-acetyl-2-hydroxybutanoate + CO2 in the mitochondrion. pyruvate:2-oxobutanoate acetaldehydetransferase (decarboxylating) (2.2.1.6), encoded by XP_011316846.1.
- 3-methyl-2-oxobutanoate + acetyl-CoA(4-) + H2O => 3-carboxy-3-hydroxy-4-methylpentanoate + coenzyme A(4-) in the cytosol. acetyl-CoA:3-methyl-2-oxobutanoate C-acetyltransferase (thioester-hydrolysing. carboxymethyl-forming);3-Carboxy-3-hydroxy-4-methylpentanoate 3-methyl-2-oxobutanoate-lyase (CoA-acetylating) (2.3.3.13), encoded by XP_011326252.1.
- 3-carboxy-3-hydroxy-4-methylpentanoate <=> 2-isopropylmaleate(2-) + H2O + H+ in the cytosol. 2-Isopropylmalate hydro-lyase (4.2.1.33), encoded by XP_011328121.1.
- (R)-2,3-dihydroxy-3-methylbutanoate => 3-methyl-2-oxobutanoate + H2O in the mitochondrion. (R)-2.3-Dihydroxy-3-methylbutanoate hydro-lyase (4.2.1.9), encoded by XP_011318673.1 or XP_011317929.1.
- 3-methyl-2-oxobutanoate + acetyl-CoA(4-) + H2O => 3-Carboxy-3-hydroxy-4-methylpentanoate + coenzyme A(4-) in the mitochondrion. acetyl-CoA:3-methyl-2-oxobutanoate C-acetyltransferase (thioester-hydrolysing. carboxymethyl-forming);3-Carboxy-3-hydroxy-4-methylpentanoate 3-methyl-2-oxobutanoate-lyase (CoA-acetylating) (2.3.3.13), encoded by XP_011326252.1.
- (2R,3R)-2,3-dihydroxy-3-methylpentanoate => (S)-3-methyl-2-oxopentanoate + H2O in the mitochondrion. (R)-2.3-Dihydroxy-3-methylpentanoate hydro-lyase (4.2.1.9), encoded by XP_011318673.1 or XP_011317929.1.